Pathway: Metabolic pathways - Sediminibacillus dalangtanensis (part 1 of 7)
KEGG pathway sedd01100
Organism: Sediminibacillus dalangtanensis (Prokaryotes > Bacteria > Bacilli > Sediminibacillus)
Projected from a reference pathway through KEGG orthologs, so not all of it need apply to this organism.
Class: Pathway map

Fatty acid biosynthesis, elongation (module M00083, complete in this genome):
1) Acetyl-[acyl-carrier protein] + Malonyl-[acyl-carrier protein] <=> Acetoacetyl-[acp]. Acetyl-[acyl-carrier protein] + Malonyl-[acyl-carrier protein] <=> Acetoacetyl-[acp] + CO2 + Acyl-carrier protein (R04355, EC 2.3.1.179). Catalysed by 3-oxoacyl-[acyl-carrier-protein] synthase II: fabF (ERJ70_01945), fabF (ERJ70_04835).
2) Acetoacetyl-[acp] <=> (3R)-3-Hydroxybutanoyl-[acyl-carrier protein]. (3R)-3-Hydroxybutanoyl-[acyl-carrier protein] + NADP+ <=> Acetoacetyl-[acp] + NADPH + H+ (R04533, EC 1.1.1.100). Catalysed by 3-oxoacyl-[acyl-carrier protein] reductase: ERJ70_00890, fabG (ERJ70_08750), ERJ70_09250, ERJ70_12690, ERJ70_14700, ERJ70_15390.
3) (3R)-3-Hydroxybutanoyl-[acyl-carrier protein] <=> But-2-enoyl-[acyl-carrier protein]. (3R)-3-Hydroxybutanoyl-[acyl-carrier protein] <=> But-2-enoyl-[acyl-carrier protein] + H2O (R04428, EC 4.2.1.59). Catalysed by 3-hydroxyacyl-[acyl-carrier-protein] dehydratase: fabZ (ERJ70_17010).
4) But-2-enoyl-[acyl-carrier protein] <=> Butyryl-[acp]. Butyryl-[acp] + NAD+ <=> But-2-enoyl-[acyl-carrier protein] + NADH + H+ (R04429, EC 1.3.1.9). Catalysed by enoyl-[acyl-carrier protein] reductase I: fabI (ERJ70_04970), fabI (ERJ70_07670). Alternatively: Butyryl-[acp] + NADP+ <=> But-2-enoyl-[acyl-carrier protein] + NADPH + H+ (R04430, EC 1.3.1.10). Catalysed by enoyl-[acyl-carrier protein] reductase I: fabI.
5) Butyryl-[acp] + Malonyl-[acyl-carrier protein] <=> 3-Oxohexanoyl-[acp]. Butyryl-[acp] + Malonyl-[acyl-carrier protein] <=> 3-Oxohexanoyl-[acp] + CO2 + Acyl-carrier protein (R04952, EC 2.3.1.179). Catalysed by 3-oxoacyl-[acyl-carrier-protein] synthase II: fabF.
6) 3-Oxohexanoyl-[acp] <=> (3R)-3-Hydroxyhexanoyl-[acyl-carrier protein]. (3R)-3-Hydroxyhexanoyl-[acyl-carrier protein] + NADP+ <=> 3-Oxohexanoyl-[acp] + NADPH + H+ (R04953, EC 1.1.1.100). Catalysed by 3-oxoacyl-[acyl-carrier protein] reductase: ERJ70_00890, fabG, ERJ70_09250, ERJ70_12690, ERJ70_14700, ERJ70_15390.
7) (3R)-3-Hydroxyhexanoyl-[acyl-carrier protein] <=> trans-Hex-2-enoyl-[acp]. (3R)-3-Hydroxyhexanoyl-[acyl-carrier protein] <=> trans-Hex-2-enoyl-[acp] + H2O (R04954, EC 4.2.1.59). Catalysed by 3-hydroxyacyl-[acyl-carrier-protein] dehydratase: fabZ.
8) trans-Hex-2-enoyl-[acp] <=> Hexanoyl-[acp]. Hexanoyl-[acp] + NAD+ <=> trans-Hex-2-enoyl-[acp] + NADH + H+ (R04955, EC 1.3.1.9). Catalysed by enoyl-[acyl-carrier protein] reductase I: fabI. Alternatively: Hexanoyl-[acp] + NADP+ <=> trans-Hex-2-enoyl-[acp] + NADPH + H+ (R04956, EC 1.3.1.10). Catalysed by enoyl-[acyl-carrier protein] reductase I: fabI.
9) Hexanoyl-[acp] + Malonyl-[acyl-carrier protein] <=> 3-Oxooctanoyl-[acp]. Hexanoyl-[acp] + Malonyl-[acyl-carrier protein] <=> 3-Oxooctanoyl-[acp] + CO2 + Acyl-carrier protein (R04957, EC 2.3.1.179). Catalysed by 3-oxoacyl-[acyl-carrier-protein] synthase II: fabF.
10) 3-Oxooctanoyl-[acp] <=> (3R)-3-Hydroxyoctanoyl-[acyl-carrier protein]. (3R)-3-Hydroxyoctanoyl-[acyl-carrier protein] + NADP+ <=> 3-Oxooctanoyl-[acp] + NADPH + H+ (R04536, EC 1.1.1.100). Catalysed by 3-oxoacyl-[acyl-carrier protein] reductase: ERJ70_00890, fabG, ERJ70_09250, ERJ70_12690, ERJ70_14700, ERJ70_15390.
11) (3R)-3-Hydroxyoctanoyl-[acyl-carrier protein] <=> trans-Oct-2-enoyl-[acp]. (3R)-3-Hydroxyoctanoyl-[acyl-carrier protein] <=> trans-Oct-2-enoyl-[acp] + H2O (R04537, EC 4.2.1.59). Catalysed by 3-hydroxyacyl-[acyl-carrier-protein] dehydratase: fabZ.
12) trans-Oct-2-enoyl-[acp] <=> Octanoyl-[acp]. Octanoyl-[acp] + NAD+ <=> trans-Oct-2-enoyl-[acp] + NADH + H+ (R04958, EC 1.3.1.9). Catalysed by enoyl-[acyl-carrier protein] reductase I: fabI. Alternatively: Octanoyl-[acp] + NADP+ <=> trans-Oct-2-enoyl-[acp] + NADPH + H+ (R04959, EC 1.3.1.10). Catalysed by enoyl-[acyl-carrier protein] reductase I: fabI.
13) Octanoyl-[acp] + Malonyl-[acyl-carrier protein] <=> 3-Oxodecanoyl-[acp]. Octanoyl-[acp] + Malonyl-[acyl-carrier protein] <=> 3-Oxodecanoyl-[acp] + CO2 + Acyl-carrier protein (R04960, EC 2.3.1.179). Catalysed by 3-oxoacyl-[acyl-carrier-protein] synthase II: fabF.
14) 3-Oxodecanoyl-[acp] <=> (3R)-3-Hydroxydecanoyl-[acyl-carrier protein]. (3R)-3-Hydroxydecanoyl-[acyl-carrier protein] + NADP+ <=> 3-Oxodecanoyl-[acp] + NADPH (R04534, EC 1.1.1.100). Catalysed by 3-oxoacyl-[acyl-carrier protein] reductase: ERJ70_00890, fabG, ERJ70_09250, ERJ70_12690, ERJ70_14700, ERJ70_15390.
15) (3R)-3-Hydroxydecanoyl-[acyl-carrier protein] <=> trans-Dec-2-enoyl-[acp]. (3R)-3-Hydroxydecanoyl-[acyl-carrier protein] <=> trans-Dec-2-enoyl-[acp] + H2O (R04535, EC 4.2.1.59). Catalysed by 3-hydroxyacyl-[acyl-carrier-protein] dehydratase: fabZ.
16) trans-Dec-2-enoyl-[acp] <=> Decanoyl-[acp]. Decanoyl-[acp] + NAD+ <=> trans-Dec-2-enoyl-[acp] + NADH + H+ (R04961, EC 1.3.1.9). Catalysed by enoyl-[acyl-carrier protein] reductase I: fabI. Alternatively: Decanoyl-[acp] + NADP+ <=> trans-Dec-2-enoyl-[acp] + NADPH + H+ (R04962, EC 1.3.1.10). Catalysed by enoyl-[acyl-carrier protein] reductase I: fabI.
17) Decanoyl-[acp] + Malonyl-[acyl-carrier protein] <=> 3-Oxododecanoyl-[acp]. Decanoyl-[acp] + Malonyl-[acyl-carrier protein] <=> 3-Oxododecanoyl-[acp] + CO2 + Acyl-carrier protein (R04963, EC 2.3.1.179). Catalysed by 3-oxoacyl-[acyl-carrier-protein] synthase II: fabF.
18) 3-Oxododecanoyl-[acp] <=> (3R)-3-Hydroxydodecanoyl-[acyl-carrier protein]. (3R)-3-Hydroxydodecanoyl-[acyl-carrier protein] + NADP+ <=> 3-Oxododecanoyl-[acp] + NADPH + H+ (R04964, EC 1.1.1.100). Catalysed by 3-oxoacyl-[acyl-carrier protein] reductase: ERJ70_00890, fabG, ERJ70_09250, ERJ70_12690, ERJ70_14700, ERJ70_15390.
19) (3R)-3-Hydroxydodecanoyl-[acyl-carrier protein] <=> trans-Dodec-2-enoyl-[acp]. (3R)-3-Hydroxydodecanoyl-[acyl-carrier protein] <=> trans-Dodec-2-enoyl-[acp] + H2O (R04965, EC 4.2.1.59). Catalysed by 3-hydroxyacyl-[acyl-carrier-protein] dehydratase: fabZ.
20) trans-Dodec-2-enoyl-[acp] <=> Dodecanoyl-[acyl-carrier protein]. Dodecanoyl-[acyl-carrier protein] + NAD+ <=> trans-Dodec-2-enoyl-[acp] + NADH + H+ (R04724, EC 1.3.1.9). Catalysed by enoyl-[acyl-carrier protein] reductase I: fabI. Alternatively: Dodecanoyl-[acyl-carrier protein] + NADP+ <=> trans-Dodec-2-enoyl-[acp] + NADPH + H+ (R04725, EC 1.3.1.10). Catalysed by enoyl-[acyl-carrier protein] reductase I: fabI.
21) Dodecanoyl-[acyl-carrier protein] + Malonyl-[acyl-carrier protein] <=> 3-Oxotetradecanoyl-[acp]. Dodecanoyl-[acyl-carrier protein] + Malonyl-[acyl-carrier protein] <=> 3-Oxotetradecanoyl-[acp] + CO2 + Acyl-carrier protein (R04726, EC 2.3.1.179). Catalysed by 3-oxoacyl-[acyl-carrier-protein] synthase II: fabF.
22) 3-Oxotetradecanoyl-[acp] <=> (3R)-3-Hydroxytetradecanoyl-[acyl-carrier protein]. (3R)-3-Hydroxytetradecanoyl-[acyl-carrier protein] + NADP+ <=> 3-Oxotetradecanoyl-[acp] + NADPH + H+ (R04566, EC 1.1.1.100). Catalysed by 3-oxoacyl-[acyl-carrier protein] reductase: ERJ70_00890, fabG, ERJ70_09250, ERJ70_12690, ERJ70_14700, ERJ70_15390.
23) (3R)-3-Hydroxytetradecanoyl-[acyl-carrier protein] <=> trans-Tetradec-2-enoyl-[acp]. (3R)-3-Hydroxytetradecanoyl-[acyl-carrier protein] <=> trans-Tetradec-2-enoyl-[acp] + H2O (R04568, EC 4.2.1.59). Catalysed by 3-hydroxyacyl-[acyl-carrier-protein] dehydratase: fabZ.
24) trans-Tetradec-2-enoyl-[acp] <=> Tetradecanoyl-[acp]. Tetradecanoyl-[acp] + NAD+ <=> trans-Tetradec-2-enoyl-[acp] + NADH + H+ (R04966, EC 1.3.1.9). Catalysed by enoyl-[acyl-carrier protein] reductase I: fabI. Alternatively: Tetradecanoyl-[acp] + NADP+ <=> trans-Tetradec-2-enoyl-[acp] + NADPH + H+ (R04967, EC 1.3.1.10). Catalysed by enoyl-[acyl-carrier protein] reductase I: fabI.
25) Tetradecanoyl-[acp] + Malonyl-[acyl-carrier protein] <=> 3-Oxohexadecanoyl-[acp]. Tetradecanoyl-[acp] + Malonyl-[acyl-carrier protein] <=> 3-Oxohexadecanoyl-[acp] + CO2 + Acyl-carrier protein (R04968, EC 2.3.1.179). Catalysed by 3-oxoacyl-[acyl-carrier-protein] synthase II: fabF.
26) 3-Oxohexadecanoyl-[acp] <=> (3R)-3-Hydroxypalmitoyl-[acyl-carrier protein]. (3R)-3-Hydroxypalmitoyl-[acyl-carrier protein] + NADP+ <=> 3-Oxohexadecanoyl-[acp] + NADPH + H+ (R04543, EC 1.1.1.100). Catalysed by 3-oxoacyl-[acyl-carrier protein] reductase: ERJ70_00890, fabG, ERJ70_09250, ERJ70_12690, ERJ70_14700, ERJ70_15390.
27) (3R)-3-Hydroxypalmitoyl-[acyl-carrier protein] <=> trans-Hexadec-2-enoyl-[acp]. (3R)-3-Hydroxypalmitoyl-[acyl-carrier protein] <=> trans-Hexadec-2-enoyl-[acp] + H2O (R04544, EC 4.2.1.59). Catalysed by 3-hydroxyacyl-[acyl-carrier-protein] dehydratase: fabZ.
28) trans-Hexadec-2-enoyl-[acp] <=> Hexadecanoyl-[acp]. Hexadecanoyl-[acp] + NAD+ <=> trans-Hexadec-2-enoyl-[acp] + NADH + H+ (R04969, EC 1.3.1.9). Catalysed by enoyl-[acyl-carrier protein] reductase I: fabI. Alternatively: Hexadecanoyl-[acp] + NADP+ <=> trans-Hexadec-2-enoyl-[acp] + NADPH + H+ (R04970, EC 1.3.1.10). Catalysed by enoyl-[acyl-carrier protein] reductase I: fabI.

Citrate cycle (TCA cycle, Krebs cycle) (module M00009, complete in this genome):
1) Acetyl-CoA + Oxaloacetate <=> Citrate. Citrate + CoA <=> Acetyl-CoA + H2O + Oxaloacetate (R00351, EC 2.3.3.1, 2.3.3.5). Catalysed by citrate synthase: mmgD (ERJ70_01910); 2-methylcitrate synthase: citZ (ERJ70_12565).
2) Citrate <=> Isocitrate. Citrate <=> cis-Aconitate + H2O (R01325, EC 4.2.1.3). Catalysed by aconitate hydratase A / 2-methylisocitrate dehydratase: acnA (ERJ70_09460), ERJ70_10835. Then: Isocitrate <=> cis-Aconitate + H2O (R01900, EC 4.2.1.3). Catalysed by aconitate hydratase A / 2-methylisocitrate dehydratase: acnA, ERJ70_10835. Alternatively: Citrate <=> Isocitrate (R01324, EC 4.2.1.3). Catalysed by aconitate hydratase A / 2-methylisocitrate dehydratase: acnA, ERJ70_10835.
3) Isocitrate <=> 2-Oxoglutarate. Isocitrate + NADP+ <=> Oxalosuccinate + NADPH + H+ (R01899, EC 1.1.1.42). Catalysed by isocitrate dehydrogenase: ERJ70_12560. Then: Oxalosuccinate <=> 2-Oxoglutarate + CO2 (R00268, EC 1.1.1.42). Catalysed by isocitrate dehydrogenase: ERJ70_12560. Alternatively: Isocitrate + NADP+ <=> 2-Oxoglutarate + CO2 + NADPH + H+ (R00267, EC 1.1.1.42). Catalysed by isocitrate dehydrogenase: ERJ70_12560.
4) 2-Oxoglutarate + Enzyme N6-(lipoyl)lysine => [Dihydrolipoyllysine-residue succinyltransferase] S-succinyldihydrolipoyllysine. 2-Oxoglutarate + Thiamin diphosphate <=> 3-Carboxy-1-hydroxypropyl-ThPP + CO2 (R00621, EC 1.2.4.2). Catalysed by 2-oxoglutarate dehydrogenase E1 component: ERJ70_03890. Then: 3-Carboxy-1-hydroxypropyl-ThPP + Enzyme N6-(lipoyl)lysine <=> [Dihydrolipoyllysine-residue succinyltransferase] S-succinyldihydrolipoyllysine + Thiamin diphosphate (R03316, EC 1.2.4.2). Catalysed by 2-oxoglutarate dehydrogenase E1 component: ERJ70_03890. Alternatively: 2-Oxoglutarate + Enzyme N6-(lipoyl)lysine <=> [Dihydrolipoyllysine-residue succinyltransferase] S-succinyldihydrolipoyllysine + CO2 (R01700, EC 1.2.4.2). Catalysed by 2-oxoglutarate dehydrogenase E1 component: ERJ70_03890.
5) [Dihydrolipoyllysine-residue succinyltransferase] S-succinyldihydrolipoyllysine => Succinyl-CoA + Enzyme N6-(dihydrolipoyl)lysine. Succinyl-CoA + Enzyme N6-(dihydrolipoyl)lysine <=> CoA + [Dihydrolipoyllysine-residue succinyltransferase] S-succinyldihydrolipoyllysine (R02570, EC 2.3.1.61). Catalysed by 2-oxoglutarate dehydrogenase E2 component (dihydrolipoamide succinyltransferase): odhB (ERJ70_03895).
6) Enzyme N6-(dihydrolipoyl)lysine <=> Enzyme N6-(lipoyl)lysine. Enzyme N6-(dihydrolipoyl)lysine + NAD+ <=> Enzyme N6-(lipoyl)lysine + NADH + H+ (R07618, EC 1.8.1.4). Catalysed by dihydrolipoyl dehydrogenase: lpdA (ERJ70_08170), lpdA (ERJ70_10955).
7) Succinyl-CoA <=> Succinate. ATP + Succinate + CoA <=> ADP + Orthophosphate + Succinyl-CoA (R00405, EC 6.2.1.5). Catalysed by succinyl-CoA synthetase alpha subunit: sucD (ERJ70_08850); succinyl-CoA synthetase beta subunit: sucC (ERJ70_08845).
8) Succinate <=> Fumarate. Quinone + Succinate <=> Hydroquinone + Fumarate (R02164, EC 1.3.5.1). Catalysed by succinate dehydrogenase flavoprotein subunit: sdhA (ERJ70_12300); succinate dehydrogenase iron-sulfur subunit: sdhB (ERJ70_12295); succinate dehydrogenase cytochrome b subunit: ERJ70_12305.
9) Fumarate <=> (S)-Malate. (S)-Malate <=> Fumarate + H2O (R01082, EC 4.2.1.2). Catalysed by fumarate hydratase, class II: fumC (ERJ70_04365).
10) (S)-Malate <=> Oxaloacetate. (S)-Malate + NAD+ <=> Oxaloacetate + NADH + H+ (R00342, EC 1.1.1.37). Catalysed by malate dehydrogenase: mdh (ERJ70_12555). Alternatively: (S)-Malate + Quinone <=> Oxaloacetate + Hydroquinone (R00361, EC 1.1.5.4). Catalysed by malate dehydrogenase (quinone): ERJ70_18525.

Tetrahydrofolate biosynthesis, GTP => THF (module M00126, complete in this genome):
1) GTP <=> Formamidopyrimidine nucleoside triphosphate. GTP + H2O <=> Formamidopyrimidine nucleoside triphosphate (R00428, EC 3.5.4.16). Catalysed by GTP cyclohydrolase IB: ERJ70_09535.
2) Formamidopyrimidine nucleoside triphosphate <=> 2,5-Diaminopyrimidine nucleoside triphosphate. Formamidopyrimidine nucleoside triphosphate + H2O <=> 2,5-Diaminopyrimidine nucleoside triphosphate + Formate (R05046, EC 3.5.4.16). Catalysed by GTP cyclohydrolase IB: ERJ70_09535.
3) 2,5-Diaminopyrimidine nucleoside triphosphate <=> 2,5-Diamino-6-(5'-triphosphoryl-3',4'-trihydroxy-2'-oxopentyl)-amino-4-oxopyrimidine (R05048, EC 3.5.4.16). Catalysed by GTP cyclohydrolase IB: ERJ70_09535.
4) 2,5-Diamino-6-(5'-triphosphoryl-3',4'-trihydroxy-2'-oxopentyl)-amino-4-oxopyrimidine <=> 7,8-Dihydroneopterin 3'-triphosphate. 7,8-Dihydroneopterin 3'-triphosphate + H2O <=> 2,5-Diamino-6-(5'-triphosphoryl-3',4'-trihydroxy-2'-oxopentyl)-amino-4-oxopyrimidine (R04639, EC 3.5.4.16). Catalysed by GTP cyclohydrolase IB: ERJ70_09535.
5) 7,8-Dihydroneopterin 3'-triphosphate <=> Dihydroneopterin phosphate. Reaction R04638. No gene is listed for this step.
6) Dihydroneopterin phosphate <=> 7,8-Dihydroneopterin. Reaction R04621. No gene is listed for this step.
* Alternative to steps 5-6: 7,8-Dihydroneopterin 3'-triphosphate <=> 7,8-Dihydroneopterin. 7,8-Dihydroneopterin 3'-triphosphate + 3 H2O <=> 7,8-Dihydroneopterin + 3 Orthophosphate (R04620, EC 3.1.3.1). Catalysed by alkaline phosphatase: ERJ70_05215, ERJ70_15460.
7) 7,8-Dihydroneopterin <=> 6-(Hydroxymethyl)-7,8-dihydropterin. 7,8-Dihydroneopterin <=> Glycolaldehyde + 6-(Hydroxymethyl)-7,8-dihydropterin (R03504, EC 4.1.2.25). Catalysed by 7,8-dihydroneopterin aldolase/epimerase/oxygenase: folB (ERJ70_19590).
8) 6-(Hydroxymethyl)-7,8-dihydropterin <=> 6-Hydroxymethyl-7,8-dihydropterin diphosphate. ATP + 6-(Hydroxymethyl)-7,8-dihydropterin <=> AMP + 6-Hydroxymethyl-7,8-dihydropterin diphosphate (R03503, EC 2.7.6.3). Catalysed by 2-amino-4-hydroxy-6-hydroxymethyldihydropteridine diphosphokinase: folK (ERJ70_19595).
9) From the product of step 7: 6-(Hydroxymethyl)-7,8-dihydropterin <=> Dihydropteroate. 6-(Hydroxymethyl)-7,8-dihydropterin + 4-Aminobenzoate <=> Dihydropteroate + H2O (R03066, EC 2.5.1.15). Catalysed by dihydropteroate synthase: folP (ERJ70_19585).
10) From the product of step 8: 6-Hydroxymethyl-7,8-dihydropterin diphosphate <=> Dihydropteroate. 6-Hydroxymethyl-7,8-dihydropterin diphosphate + 4-Aminobenzoate <=> Diphosphate + Dihydropteroate (R03067, EC 2.5.1.15). Catalysed by dihydropteroate synthase: folP.
11) Dihydropteroate <=> Dihydrofolate. ATP + Dihydropteroate + L-Glutamate <=> ADP + Orthophosphate + Dihydrofolate (R02237, EC 6.3.2.12, 6.3.2.17). Catalysed by dihydrofolate synthase / folylpolyglutamate synthase: ERJ70_12130.
12) Dihydrofolate <=> Tetrahydrofolate. Tetrahydrofolate + NAD+ <=> Dihydrofolate + NADH + H+ (R00936, EC 1.5.1.3). Catalysed by dihydrofolate reductase: ERJ70_10000. Alternatively: Tetrahydrofolate + NADP+ <=> Dihydrofolate + NADPH + H+ (R00939, EC 1.5.1.3). Catalysed by dihydrofolate reductase: ERJ70_10000.

De novo purine biosynthesis, PRPP + glutamine => IMP (module M00048, complete in this genome):
1) 5-Phospho-alpha-D-ribose 1-diphosphate + L-Glutamine <=> 5-Phosphoribosylamine. 5-Phosphoribosylamine + Diphosphate + L-Glutamate <=> L-Glutamine + 5-Phospho-alpha-D-ribose 1-diphosphate + H2O (R01072, EC 2.4.2.14). Catalysed by amidophosphoribosyltransferase: ERJ70_02100.
2) 5-Phosphoribosylamine <=> 5'-Phosphoribosylglycinamide. ATP + 5-Phosphoribosylamine + Glycine <=> ADP + Orthophosphate + 5'-Phosphoribosylglycinamide (R04144, EC 6.3.4.13). Catalysed by phosphoribosylamine---glycine ligase: purD (ERJ70_02120).
3) 5'-Phosphoribosylglycinamide <=> 5'-Phosphoribosyl-N-formylglycinamide. 10-Formyltetrahydrofolate + 5'-Phosphoribosylglycinamide <=> Tetrahydrofolate + 5'-Phosphoribosyl-N-formylglycinamide (R04325, EC 2.1.2.2). Catalysed by phosphoribosylglycinamide formyltransferase 1: purN (ERJ70_02110). Alternatively: Formate + ATP + 5'-Phosphoribosylglycinamide <=> ADP + Orthophosphate + 5'-Phosphoribosyl-N-formylglycinamide (R06974, EC 6.3.1.21). Catalysed by phosphoribosylglycinamide formyltransferase 2: purT (ERJ70_07025).
4) 5'-Phosphoribosyl-N-formylglycinamide <=> 2-(Formamido)-N1-(5'-phosphoribosyl)acetamidine. ATP + 5'-Phosphoribosyl-N-formylglycinamide + L-Glutamine + H2O <=> ADP + Orthophosphate + 2-(Formamido)-N1-(5'-phosphoribosyl)acetamidine + L-Glutamate (R04463, EC 6.3.5.3). Catalysed by phosphoribosylformylglycinamidine synthase subunit PurS: purS (ERJ70_02085); phosphoribosylformylglycinamidine synthase subunit PurQ / glutaminase: purQ (ERJ70_02090); phosphoribosylformylglycinamidine synthase subunit PurL: purL (ERJ70_02095).
5) 2-(Formamido)-N1-(5'-phosphoribosyl)acetamidine <=> Aminoimidazole ribotide. ATP + 2-(Formamido)-N1-(5'-phosphoribosyl)acetamidine <=> ADP + Orthophosphate + Aminoimidazole ribotide (R04208, EC 6.3.3.1). Catalysed by phosphoribosylformylglycinamidine cyclo-ligase: ERJ70_02105.
6) Aminoimidazole ribotide <=> 5-Carboxyamino-1-(5-phospho-D-ribosyl)imidazole. ATP + Aminoimidazole ribotide + HCO3- <=> ADP + Orthophosphate + 5-Carboxyamino-1-(5-phospho-D-ribosyl)imidazole (R07404, EC 6.3.4.18). Catalysed by 5-(carboxyamino)imidazole ribonucleotide synthase: purK (ERJ70_02070).
7) 5-Carboxyamino-1-(5-phospho-D-ribosyl)imidazole <=> 1-(5-Phospho-D-ribosyl)-5-amino-4-imidazolecarboxylate (R07405, EC 5.4.99.18). Catalysed by 5-(carboxyamino)imidazole ribonucleotide mutase: purE (ERJ70_02065).
8) 1-(5-Phospho-D-ribosyl)-5-amino-4-imidazolecarboxylate <=> 1-(5'-Phosphoribosyl)-5-amino-4-(N-succinocarboxamide)-imidazole. ATP + 1-(5-Phospho-D-ribosyl)-5-amino-4-imidazolecarboxylate + L-Aspartate <=> ADP + Orthophosphate + 1-(5'-Phosphoribosyl)-5-amino-4-(N-succinocarboxamide)-imidazole (R04591, EC 6.3.2.6). Catalysed by phosphoribosylaminoimidazole-succinocarboxamide synthase: ERJ70_02080.
9) 1-(5'-Phosphoribosyl)-5-amino-4-(N-succinocarboxamide)-imidazole <=> 1-(5'-Phosphoribosyl)-5-amino-4-imidazolecarboxamide. 1-(5'-Phosphoribosyl)-5-amino-4-(N-succinocarboxamide)-imidazole <=> Fumarate + 1-(5'-Phosphoribosyl)-5-amino-4-imidazolecarboxamide (R04559, EC 4.3.2.2). Catalysed by adenylosuccinate lyase: purB (ERJ70_02075).
10) 1-(5'-Phosphoribosyl)-5-amino-4-imidazolecarboxamide <=> 1-(5'-Phosphoribosyl)-5-formamido-4-imidazolecarboxamide. 10-Formyltetrahydrofolate + 1-(5'-Phosphoribosyl)-5-amino-4-imidazolecarboxamide <=> Tetrahydrofolate + 1-(5'-Phosphoribosyl)-5-formamido-4-imidazolecarboxamide (R04560, EC 2.1.2.3). Catalysed by phosphoribosylaminoimidazolecarboxamide formyltransferase / IMP cyclohydrolase: purH (ERJ70_02115).
11) 1-(5'-Phosphoribosyl)-5-formamido-4-imidazolecarboxamide <=> IMP. IMP + H2O <=> 1-(5'-Phosphoribosyl)-5-formamido-4-imidazolecarboxamide (R01127, EC 3.5.4.10). Catalysed by phosphoribosylaminoimidazolecarboxamide formyltransferase / IMP cyclohydrolase: purH.

Valine/isoleucine biosynthesis, pyruvate => valine / 2-oxobutanoate => isoleucine (module M00019, complete in this genome):
1) Pyruvate <=> (S)-2-Acetolactate. (S)-2-Acetolactate + CO2 <=> 2 Pyruvate (R00226, EC 2.2.1.6). Catalysed by acetolactate synthase I/II/III large subunit: ERJ70_03285, ilvB (ERJ70_07800); acetolactate synthase I/III small subunit: ilvN (ERJ70_07795).
2) (S)-2-Acetolactate <=> 3-Hydroxy-3-methyl-2-oxobutanoic acid (R05071, EC 1.1.1.86). Catalysed by ketol-acid reductoisomerase: ilvC (ERJ70_07790).
3) 3-Hydroxy-3-methyl-2-oxobutanoic acid => (R)-2,3-Dihydroxy-3-methylbutanoate. (R)-2,3-Dihydroxy-3-methylbutanoate + NADP+ <=> 3-Hydroxy-3-methyl-2-oxobutanoic acid + NADPH + H+ (R04440, EC 1.1.1.86). Catalysed by ketol-acid reductoisomerase: ilvC.
* Alternative to steps 2-3: (S)-2-Acetolactate => (R)-2,3-Dihydroxy-3-methylbutanoate. (R)-2,3-Dihydroxy-3-methylbutanoate + NADP+ <=> (S)-2-Acetolactate + NADPH + H+ (R04439, EC 1.1.1.86). Catalysed by ketol-acid reductoisomerase: ilvC.
4) (R)-2,3-Dihydroxy-3-methylbutanoate <=> 3-Methyl-2-oxobutanoic acid. (R)-2,3-Dihydroxy-3-methylbutanoate <=> 3-Methyl-2-oxobutanoic acid + H2O (R04441, EC 4.2.1.9). Catalysed by dihydroxy-acid dehydratase: ilvD (ERJ70_00680).
5) 3-Methyl-2-oxobutanoic acid <=> L-Valine. L-Valine + 2-Oxoglutarate <=> 3-Methyl-2-oxobutanoic acid + L-Glutamate (R01214, EC 2.6.1.42). Catalysed by branched-chain amino acid aminotransferase: ilvE (ERJ70_07805), ERJ70_09710.
6) New starting compound: 2-Oxobutanoate <=> (S)-2-Aceto-2-hydroxybutanoate. Pyruvate + 2-Oxobutanoate <=> (S)-2-Aceto-2-hydroxybutanoate + CO2 (R08648, EC 2.2.1.6). Catalysed by acetolactate synthase I/II/III large subunit: ERJ70_03285, ilvB; acetolactate synthase I/III small subunit: ilvN.
7) (S)-2-Aceto-2-hydroxybutanoate <=> (R)-3-Hydroxy-3-methyl-2-oxopentanoate (R05069, EC 1.1.1.86). Catalysed by ketol-acid reductoisomerase: ilvC.
8) (R)-3-Hydroxy-3-methyl-2-oxopentanoate => (R)-2,3-Dihydroxy-3-methylpentanoate. (R)-2,3-Dihydroxy-3-methylpentanoate + NADP+ <=> (R)-3-Hydroxy-3-methyl-2-oxopentanoate + NADPH + H+ (R05068, EC 1.1.1.86). Catalysed by ketol-acid reductoisomerase: ilvC.
9) (R)-2,3-Dihydroxy-3-methylpentanoate <=> (S)-3-Methyl-2-oxopentanoic acid. (R)-2,3-Dihydroxy-3-methylpentanoate <=> (S)-3-Methyl-2-oxopentanoic acid + H2O (R05070, EC 4.2.1.9). Catalysed by dihydroxy-acid dehydratase: ilvD.
10) (S)-3-Methyl-2-oxopentanoic acid <=> L-Isoleucine. L-Isoleucine + 2-Oxoglutarate <=> (S)-3-Methyl-2-oxopentanoic acid + L-Glutamate (R02199, EC 2.6.1.42). Catalysed by branched-chain amino acid aminotransferase: ilvE, ERJ70_09710.

Glycolysis (Embden-Meyerhof pathway), glucose => pyruvate (module M00001, complete in this genome):
1) alpha-D-Glucose <=> alpha-D-Glucose 6-phosphate. ATP + alpha-D-Glucose <=> ADP + alpha-D-Glucose 6-phosphate (R01786, EC 2.7.1.2). Catalysed by glucokinase: ERJ70_11255, ERJ70_18855.
2) alpha-D-Glucose 6-phosphate <=> D-Fructose 6-phosphate (R13199, EC 5.3.1.9). Catalysed by glucose-6-phosphate isomerase: ERJ70_13225.
3) D-Fructose 6-phosphate <=> D-Fructose 1,6-bisphosphate. ATP + D-Fructose 6-phosphate <=> ADP + D-Fructose 1,6-bisphosphate (R00756, EC 2.7.1.11). Catalysed by 6-phosphofructokinase 1: pfkA (ERJ70_12590).
4) D-Fructose 1,6-bisphosphate <=> Glycerone phosphate + D-Glyceraldehyde 3-phosphate (R01068, EC 4.1.2.13). Catalysed by fructose-bisphosphate aldolase, class I: ERJ70_07080; fructose-bisphosphate aldolase, class II: fba (ERJ70_17280).
5) Glycerone phosphate <=> D-Glyceraldehyde 3-phosphate. D-Glyceraldehyde 3-phosphate <=> Glycerone phosphate (R01015, EC 5.3.1.1). Catalysed by triosephosphate isomerase (TIM): ERJ70_13885.
6) D-Glyceraldehyde 3-phosphate <=> 3-Phospho-D-glyceroyl phosphate. D-Glyceraldehyde 3-phosphate + Orthophosphate + NAD+ <=> 3-Phospho-D-glyceroyl phosphate + NADH + H+ (R01061, EC 1.2.1.12, 1.2.1.59). Catalysed by glyceraldehyde 3-phosphate dehydrogenase (phosphorylating): gap (ERJ70_13895); glyceraldehyde-3-phosphate dehydrogenase (NAD(P)+) (phosphorylating): ERJ70_12505. Alternatively: D-Glyceraldehyde 3-phosphate + Orthophosphate + NADP+ <=> 3-Phospho-D-glyceroyl phosphate + NADPH + H+ (R01063, EC 1.2.1.59). Catalysed by glyceraldehyde-3-phosphate dehydrogenase (NAD(P)+) (phosphorylating): ERJ70_12505.
7) 3-Phospho-D-glyceroyl phosphate <=> 3-Phospho-D-glycerate. ATP + 3-Phospho-D-glycerate <=> ADP + 3-Phospho-D-glyceroyl phosphate (R01512, EC 2.7.2.3). Catalysed by phosphoglycerate kinase: pgk (ERJ70_13890).
8) 3-Phospho-D-glycerate <=> 2-Phospho-D-glycerate. 2-Phospho-D-glycerate <=> 3-Phospho-D-glycerate (R01518, EC 5.4.2.11, 5.4.2.12). Catalysed by 2,3-bisphosphoglycerate-dependent phosphoglycerate mutase: ERJ70_09915; 2,3-bisphosphoglycerate-independent phosphoglycerate mutase: ERJ70_13880.
9) 2-Phospho-D-glycerate <=> Phosphoenolpyruvate. 2-Phospho-D-glycerate <=> Phosphoenolpyruvate + H2O (R00658, EC 4.2.1.11). Catalysed by enolase 1/2/3: ERJ70_13875.
10) Phosphoenolpyruvate <=> Pyruvate. ATP + Pyruvate <=> ADP + Phosphoenolpyruvate (R00200, EC 2.7.1.40). Catalysed by pyruvate kinase: pyk (ERJ70_12585).

Histidine biosynthesis, PRPP => histidine (module M00026, complete in this genome):
1) 5-Phospho-alpha-D-ribose 1-diphosphate <=> 1-(5-Phospho-D-ribosyl)-ATP. 1-(5-Phospho-D-ribosyl)-ATP + Diphosphate <=> ATP + 5-Phospho-alpha-D-ribose 1-diphosphate (R01071, EC 2.4.2.17). Catalysed by ATP phosphoribosyltransferase: ERJ70_09635; ATP phosphoribosyltransferase regulatory subunit: ERJ70_09630.
2) 1-(5-Phospho-D-ribosyl)-ATP <=> Phosphoribosyl-AMP. 1-(5-Phospho-D-ribosyl)-ATP + H2O <=> Phosphoribosyl-AMP + Diphosphate (R04035, EC 3.6.1.31). Catalysed by phosphoribosyl-AMP cyclohydrolase / phosphoribosyl-ATP pyrophosphohydrolase: ERJ70_09665.
3) Phosphoribosyl-AMP <=> 5-(5-Phospho-D-ribosylaminoformimino)-1-(5-phosphoribosyl)-imidazole-4-carboxamide. Phosphoribosyl-AMP + H2O <=> 5-(5-Phospho-D-ribosylaminoformimino)-1-(5-phosphoribosyl)-imidazole-4-carboxamide (R04037, EC 3.5.4.19). Catalysed by phosphoribosyl-AMP cyclohydrolase / phosphoribosyl-ATP pyrophosphohydrolase: ERJ70_09665.
4) 5-(5-Phospho-D-ribosylaminoformimino)-1-(5-phosphoribosyl)-imidazole-4-carboxamide <=> N-(5'-Phospho-D-1'-ribulosylformimino)-5-amino-1-(5''-phospho-D-ribosyl)-4-imidazolecarboxamide (R04640, EC 5.3.1.16). Catalysed by phosphoribosylformimino-5-aminoimidazole carboxamide ribotide isomerase: hisA (ERJ70_09655).
5) N-(5'-Phospho-D-1'-ribulosylformimino)-5-amino-1-(5''-phospho-D-ribosyl)-4-imidazolecarboxamide <=> D-erythro-1-(Imidazol-4-yl)glycerol 3-phosphate. N-(5'-Phospho-D-1'-ribulosylformimino)-5-amino-1-(5''-phospho-D-ribosyl)-4-imidazolecarboxamide + L-Glutamine <=> D-erythro-1-(Imidazol-4-yl)glycerol 3-phosphate + 1-(5'-Phosphoribosyl)-5-amino-4-imidazolecarboxamide + L-Glutamate (R04558, EC 4.3.2.10). Catalysed by imidazole glycerol-phosphate synthase subunit HisF: hisF (ERJ70_09660); imidazole glycerol-phosphate synthase subunit HisH: hisH (ERJ70_09650).
6) D-erythro-1-(Imidazol-4-yl)glycerol 3-phosphate <=> 3-(Imidazol-4-yl)-2-oxopropyl phosphate. D-erythro-1-(Imidazol-4-yl)glycerol 3-phosphate <=> 3-(Imidazol-4-yl)-2-oxopropyl phosphate + H2O (R03457, EC 4.2.1.19). Catalysed by imidazoleglycerol-phosphate dehydratase: hisB (ERJ70_09645).
7) 3-(Imidazol-4-yl)-2-oxopropyl phosphate <=> L-Histidinol phosphate. L-Histidinol phosphate + 2-Oxoglutarate <=> 3-(Imidazol-4-yl)-2-oxopropyl phosphate + L-Glutamate (R03243, EC 2.6.1.9). Catalysed by histidinol-phosphate aminotransferase: ERJ70_10275.
8) L-Histidinol phosphate <=> L-Histidinol. L-Histidinol phosphate + H2O <=> L-Histidinol + Orthophosphate (R03013, EC 3.1.3.15). Catalysed by histidinol-phosphatase (PHP family): hisJ (ERJ70_09625).
9) L-Histidinol <=> L-Histidinal. L-Histidinol + NAD+ <=> L-Histidinal + NADH + H+ (R03012, EC 1.1.1.23). Catalysed by histidinol dehydrogenase: hisD (ERJ70_09640).
10) L-Histidinal <=> L-Histidine. L-Histidinal + H2O + NAD+ <=> L-Histidine + NADH + H+ (R01163, EC 1.1.1.23). Catalysed by histidinol dehydrogenase: hisD.

Riboflavin biosynthesis, plants and bacteria, GTP => riboflavin/FMN/FAD (module M00125, complete in this genome):
1) GTP <=> 2,5-Diamino-6-(5-phospho-D-ribosylamino)pyrimidin-4(3H)-one. GTP + 4 H2O <=> Formate + 2,5-Diamino-6-(5-phospho-D-ribosylamino)pyrimidin-4(3H)-one + 2 Orthophosphate (R00425, EC 3.5.4.25). Catalysed by 3,4-dihydroxy 2-butanone 4-phosphate synthase / GTP cyclohydrolase II: ERJ70_01260.
2) 2,5-Diamino-6-(5-phospho-D-ribosylamino)pyrimidin-4(3H)-one <=> 5-Amino-6-(5'-phosphoribosylamino)uracil. 2,5-Diamino-6-(5-phospho-D-ribosylamino)pyrimidin-4(3H)-one + H2O <=> 5-Amino-6-(5'-phosphoribosylamino)uracil + Ammonia (R03459, EC 3.5.4.26). Catalysed by diaminohydroxyphosphoribosylaminopyrimidine deaminase / 5-amino-6-(5-phosphoribosylamino)uracil reductase: ribD (ERJ70_01250).
3) 5-Amino-6-(5'-phosphoribosylamino)uracil <=> 5-Amino-6-(5'-phospho-D-ribitylamino)uracil. 5-Amino-6-(5'-phospho-D-ribitylamino)uracil + NADP+ <=> 5-Amino-6-(5'-phosphoribosylamino)uracil + NADPH + H+ (R03458, EC 1.1.1.193). Catalysed by diaminohydroxyphosphoribosylaminopyrimidine deaminase / 5-amino-6-(5-phosphoribosylamino)uracil reductase: ribD.
4) 5-Amino-6-(5'-phospho-D-ribitylamino)uracil <=> 5-Amino-6-(1-D-ribitylamino)uracil. 5-Amino-6-(5'-phospho-D-ribitylamino)uracil + H2O <=> 5-Amino-6-(1-D-ribitylamino)uracil + Orthophosphate (R07280, EC 3.1.3.104). Catalysed by 5-amino-6-(5-phospho-D-ribitylamino)uracil phosphatase: ERJ70_04785.
5) New starting compound: D-Ribulose 5-phosphate <=> L-3,4-Dihydroxybutan-2-one 4-phosphate. D-Ribulose 5-phosphate <=> L-3,4-Dihydroxybutan-2-one 4-phosphate + Formate (R07281, EC 4.1.99.12). Catalysed by 3,4-dihydroxy 2-butanone 4-phosphate synthase / GTP cyclohydrolase II: ERJ70_01260.
6) 5-Amino-6-(1-D-ribitylamino)uracil + L-3,4-Dihydroxybutan-2-one 4-phosphate <=> 6,7-Dimethyl-8-(D-ribityl)lumazine. 5-Amino-6-(1-D-ribitylamino)uracil + L-3,4-Dihydroxybutan-2-one 4-phosphate <=> 6,7-Dimethyl-8-(D-ribityl)lumazine + 2 H2O + Orthophosphate (R04457, EC 2.5.1.78). Catalysed by 6,7-dimethyl-8-ribityllumazine synthase: ERJ70_01265.
7) 6,7-Dimethyl-8-(D-ribityl)lumazine <=> Riboflavin. 2 6,7-Dimethyl-8-(D-ribityl)lumazine <=> Riboflavin + 5-Amino-6-(1-D-ribitylamino)uracil (R00066, EC 2.5.1.9). Catalysed by riboflavin synthase: ribE (ERJ70_01255).
8) Riboflavin <=> FMN. ATP + Riboflavin <=> ADP + FMN (R00549, EC 2.7.1.26). Catalysed by riboflavin kinase / FMN adenylyltransferase: ERJ70_05635.
